Pantothenate and CoA biosynthesis in an organism or community that the file does not name
Subsystem of bin56.mdl (vicru93/Community-scale-metabolic-modelling-in-AD), a genome-scale metabolic model of an organism or community that the file does not name. It holds 7 reactions and 17 genes.
The model file names no subsystems; reactions are grouped by the subsystem or pathway that their identifiers have in BiGG, VMH, KEGG or MetaCyc, so a group may be only a fragment of its pathway.

1. CoA:apo-[acyl-carrier-protein] pantetheinephosphotransferase, EC 2.7.8.-, 2.7.8.7
   CoA + apo-ACP <-> Adenosine 3-5-bisphosphate + ACP  (cytosol)
   Genes: bin56.fa_assembly.RAST.CDS.975_mRNA and bin56.fa_assembly.RAST.CDS.975

2. ATP:pantothenate 4'-phosphotransferase, EC 2.7.1.33
   ATP + PAN -> ADP + H+ + 4-phosphopantothenate  (cytosol)
   Genes: bin56.fa_assembly.RAST.CDS.2233 and bin56.fa_assembly.RAST.CDS.2233_mRNA

3. ATP:pantothenate 4'-phosphotransferase, EC 2.7.1.33
   ATP + N-Pantothenoylcysteine -> ADP + H+ + (R)-4'-Phosphopantothenoyl-L-cysteine  (cytosol)
   Genes: bin56.fa_assembly.RAST.CDS.2233 and bin56.fa_assembly.RAST.CDS.2233_mRNA

4. ATP:pantothenate 4'-phosphotransferase, EC 2.7.1.33, 2.7.1.34
   ATP + Pantetheine -> ADP + H+ + Phosphopantetheine  (cytosol)
   Genes: bin56.fa_assembly.RAST.CDS.2233 and bin56.fa_assembly.RAST.CDS.2233_mRNA

5. ATP:pantetheine-4'-phosphate adenylyltransferase, EC 2.7.7.3
   ATP + Phosphopantetheine -> PPi + Dephospho-CoA  (cytosol)
   Genes: bin56.fa_assembly.RAST.CDS.1066_mRNA and bin56.fa_assembly.RAST.CDS.1066

6. 2,3-Dihydroxy-3-methylbutanoate:NADP+ oxidoreductase (isomerizing), EC 1.1.1.86
   NADPH + H+ + ALCTT <-> NADP + 2,3-Dihydroxy-isovalerate  (cytosol)
   Genes: bin56.fa_assembly.RAST.CDS.1737

7. 2,3-Dihydroxy-3-methylbutanoate hydro-lyase, EC 4.2.1.9
   2,3-Dihydroxy-isovalerate -> H2O + 3-Methyl-2-oxobutanoate  (cytosol)
   Genes: bin56.fa_assembly.RAST.CDS.405 and bin56.fa_assembly.RAST.CDS.405_mRNA and bin56.fa_assembly.RAST.CDS.1757_mRNA and bin56.fa_assembly.RAST.CDS.1757 and bin56.fa_assembly.RAST.CDS.406_mRNA and bin56.fa_assembly.RAST.CDS.228 and bin56.fa_assembly.RAST.CDS.840_mRNA and bin56.fa_assembly.RAST.CDS.840 and bin56.fa_assembly.RAST.CDS.228_mRNA and bin56.fa_assembly.RAST.CDS.406